Pathway: Biosynthesis of secondary metabolites - Rhodobacterales bacterium HKCCA1288 (part 3 of 3)
KEGG pathway rbx01110
Organism: Rhodobacterales bacterium HKCCA1288 (Prokaryotes > Bacteria > Alphaproteobacteria > unclassified Rhodobacterales)
Genes are placed on KEGG's reference pathway by orthology. The organism may not use every step.

## Further reactions
Phosphatidylethanolamine <=> Phosphatidyl-N-methylethanolamine. S-Adenosyl-L-methionine + Phosphatidylethanolamine <=> S-Adenosyl-L-homocysteine + Phosphatidyl-N-methylethanolamine (R02056, EC 2.1.1.17). Catalysed by phosphatidylethanolamine/phosphatidyl-N-methylethanolamine N-methyltransferase: I3V23_01945.
Phosphatidyl-N-methylethanolamine <=> Phosphatidyl-N-dimethylethanolamine. S-Adenosyl-L-methionine + Phosphatidyl-N-methylethanolamine <=> S-Adenosyl-L-homocysteine + Phosphatidyl-N-dimethylethanolamine (R03424, EC 2.1.1.71). Catalysed by phosphatidylethanolamine/phosphatidyl-N-methylethanolamine N-methyltransferase: I3V23_01945.
Phosphatidyl-N-dimethylethanolamine <=> Phosphatidylcholine. S-Adenosyl-L-methionine + Phosphatidyl-N-dimethylethanolamine <=> S-Adenosyl-L-homocysteine + Phosphatidylcholine (R01320, EC 2.1.1.71). Catalysed by phosphatidylethanolamine/phosphatidyl-N-methylethanolamine N-methyltransferase: I3V23_01945.
ADP <=> ATP. ATP + NDP <=> ADP + Nucleoside triphosphate (R00331, EC 2.7.4.6). Catalysed by nucleoside-diphosphate kinase: ndk (I3V23_00920).
L-Glutamate 5-semialdehyde <=> L-Glutamyl 5-phosphate. L-Glutamate 5-semialdehyde + Orthophosphate + NADP+ <=> L-Glutamyl 5-phosphate + NADPH + H+ (R03313, EC 1.2.1.41). Catalysed by glutamate-5-semialdehyde dehydrogenase: I3V23_02640.
N-Acetyl-L-glutamate 5-semialdehyde <=> N-Acetyl-L-glutamate 5-phosphate. N-Acetyl-L-glutamate 5-semialdehyde + Orthophosphate + NADP+ <=> N-Acetyl-L-glutamate 5-phosphate + NADPH + H+ (R03443, EC 1.2.1.38). Catalysed by N-acetyl-gamma-glutamyl-phosphate reductase: I3V23_02900.
L-Ornithine <=> Putrescine. L-Ornithine <=> Putrescine + CO2 (R00670, EC 4.1.1.17). Catalysed by ornithine decarboxylase: I3V23_06915.
S-Adenosylmethioninamine + Putrescine <=> Spermidine. S-Adenosylmethioninamine + Putrescine <=> 5'-Methylthioadenosine + Spermidine (R01920, EC 2.5.1.16). Catalysed by spermidine synthase: speE (I3V23_03370).
sn-Glycerol 3-phosphate <=> Glycerone phosphate. sn-Glycerol 3-phosphate + NAD+ <=> Glycerone phosphate + NADH + H+ (R00842, EC 1.1.1.94). Catalysed by glycerol-3-phosphate dehydrogenase (NAD(P)+): I3V23_09860.
sn-Glycerol 3-phosphate <=> Glycerone phosphate. sn-Glycerol 3-phosphate + NADP+ <=> Glycerone phosphate + NADPH + H+ (R00844, EC 1.1.1.94). Catalysed by glycerol-3-phosphate dehydrogenase (NAD(P)+): I3V23_09860.
sn-Glycerol 3-phosphate <=> Glycerone phosphate. sn-Glycerol 3-phosphate + FAD <=> Glycerone phosphate + FADH2 (R00848, EC 1.1.5.3). Catalysed by glycerol-3-phosphate dehydrogenase: glpD (I3V23_07505), glpD (I3V23_09105).
sn-Glycerol 3-phosphate <=> 1-Acyl-sn-glycerol 3-phosphate. Acyl phosphate + sn-Glycerol 3-phosphate <=> 1-Acyl-sn-glycerol 3-phosphate + Orthophosphate (R12241, EC 2.3.1.275). Catalysed by acyl phosphate:glycerol-3-phosphate acyltransferase: plsY (I3V23_07380).
D-Ribulose 5-phosphate <=> D-Xylulose 5-phosphate (R01529, EC 5.1.3.1). Catalysed by ribulose-phosphate 3-epimerase: I3V23_06935.
2-Polyprenyl-6-methoxyphenol <=> 2-Polyprenyl-6-methoxy-1,4-benzoquinone. 2-Polyprenyl-6-methoxyphenol + Oxygen <=> 2-Polyprenyl-6-methoxy-1,4-benzoquinone + H2O (R08773, EC 1.14.13.-). Catalysed by 2-octaprenyl-6-methoxyphenol hydroxylase: I3V23_00110, I3V23_08070.
2-Polyprenyl-6-methoxy-1,4-benzoquinone <=> 2-Polyprenyl-3-methyl-6-methoxy-1,4-benzoquinone. 2-Polyprenyl-6-methoxy-1,4-benzoquinone + S-Adenosyl-L-methionine <=> 2-Polyprenyl-3-methyl-6-methoxy-1,4-benzoquinone + S-Adenosyl-L-homocysteine (R08774). Catalysed by demethylmenaquinone methyltransferase / 2-methoxy-6-polyprenyl-1,4-benzoquinol methylase: ubiE.
D-Fructose 1,6-bisphosphate <=> Glycerone phosphate + D-Glyceraldehyde 3-phosphate (R01068, EC 4.1.2.13). Catalysed by fructose-bisphosphate aldolase, class I: I3V23_01925; fructose-bisphosphate aldolase, class II: I3V23_02135, I3V23_09060.
D-Glyceraldehyde 3-phosphate <=> Glycerone phosphate (R01015, EC 5.3.1.1). Catalysed by triosephosphate isomerase (TIM): I3V23_01255.
D-Glyceraldehyde 3-phosphate <=> 3-Phospho-D-glyceroyl phosphate. D-Glyceraldehyde 3-phosphate + Orthophosphate + NAD+ <=> 3-Phospho-D-glyceroyl phosphate + NADH + H+ (R01061, EC 1.2.1.12). Catalysed by glyceraldehyde 3-phosphate dehydrogenase (phosphorylating): gap (I3V23_03870), gap (I3V23_03890), I3V23_07270.
D-Glyceraldehyde 3-phosphate + D-Fructose 6-phosphate <=> D-Erythrose 4-phosphate + D-Xylulose 5-phosphate. D-Fructose 6-phosphate + D-Glyceraldehyde 3-phosphate <=> D-Erythrose 4-phosphate + D-Xylulose 5-phosphate (R01067, EC 2.2.1.1). Catalysed by transketolase: tkt (I3V23_03860), I3V23_05475, I3V23_05480, I3V23_05490.
D-Glyceraldehyde 3-phosphate + Sedoheptulose 7-phosphate <=> D-Xylulose 5-phosphate + D-Ribose 5-phosphate. Sedoheptulose 7-phosphate + D-Glyceraldehyde 3-phosphate <=> D-Ribose 5-phosphate + D-Xylulose 5-phosphate (R01641, EC 2.2.1.1). Catalysed by transketolase: tkt, I3V23_05475, I3V23_05480, I3V23_05490.
D-Ribose 5-phosphate <=> 5-Phospho-alpha-D-ribose 1-diphosphate. ATP + D-Ribose 5-phosphate <=> AMP + 5-Phospho-alpha-D-ribose 1-diphosphate (R01049, EC 2.7.6.1). Catalysed by ribose-phosphate pyrophosphokinase: I3V23_06010.
D-Ribose 5-phosphate <=> D-Ribulose 5-phosphate (R01056, EC 5.3.1.6). Catalysed by ribose 5-phosphate isomerase A: rpiA (I3V23_12055).
D-Glyceraldehyde 3-phosphate + Sedoheptulose 7-phosphate <=> D-Erythrose 4-phosphate + D-Fructose 6-phosphate. Sedoheptulose 7-phosphate + D-Glyceraldehyde 3-phosphate <=> D-Erythrose 4-phosphate + D-Fructose 6-phosphate (R08575, EC 2.2.1.2). Catalysed by transaldolase: fsa (I3V23_01175).
D-Fructose 6-phosphate <=> D-Fructose 1,6-bisphosphate. D-Fructose 1,6-bisphosphate + H2O <=> D-Fructose 6-phosphate + Orthophosphate (R00762, EC 3.1.3.11). Catalysed by fructose-1,6-bisphosphatase I: I3V23_09065; fructose-1,6-bisphosphatase II / sedoheptulose-1,7-bisphosphatase: glpX (I3V23_12210).
2-Oxoadipate <=> Glutaryl-CoA. 2-Oxoadipate + CoA + NAD+ <=> Glutaryl-CoA + CO2 + NADH + H+ (R01933, EC 1.2.1.-). Catalysed by dihydrolipoyl dehydrogenase: lpdA; 2-oxoglutarate dehydrogenase E2 component (dihydrolipoamide succinyltransferase): odhB.
Glutaryl-CoA <=> Crotonoyl-CoA. Glutaryl-CoA + Electron-transferring flavoprotein <=> Crotonoyl-CoA + Reduced electron-transferring flavoprotein + CO2 (R02488, EC 1.3.8.6). Catalysed by glutaryl-CoA dehydrogenase: I3V23_12960.
N6-(L-1,3-Dicarboxypropyl)-L-lysine <=> L-Lysine. N6-(L-1,3-Dicarboxypropyl)-L-lysine + NAD+ + H2O <=> L-Lysine + 2-Oxoglutarate + NADH + H+ (R00715, EC 1.5.1.7). Catalysed by saccharopine dehydrogenase (NAD+, L-lysine forming): I3V23_07855.
Indole <=> L-Tryptophan. L-Serine + Indole <=> L-Tryptophan + H2O (R00674, EC 4.2.1.20). Catalysed by tryptophan synthase alpha chain: I3V23_06605; tryptophan synthase beta chain: trpB.
S-Adenosyl-L-methionine <=> S-Adenosylmethioninamine. S-Adenosyl-L-methionine + H+ <=> S-Adenosylmethioninamine + CO2 (R00178, EC 4.1.1.50). Catalysed by S-adenosylmethionine decarboxylase: speD (I3V23_03365).
Urea-1-carboxylate <=> CO2. Urea-1-carboxylate + H2O <=> 2 CO2 + 2 Ammonia (R00005, EC 3.5.1.54). Catalysed by allophanate hydrolase: I3V23_06755.
Agmatine <=> Putrescine. Agmatine + H2O <=> Putrescine + Urea (R01157, EC 3.5.3.11). Catalysed by agmatinase: speB (I3V23_02915).
Propanoyl-CoA <=> (S)-Methylmalonyl-CoA. ATP + Propanoyl-CoA + HCO3- <=> ADP + Orthophosphate + (S)-Methylmalonyl-CoA (R01859, EC 6.4.1.3). Catalysed by propionyl-CoA carboxylase alpha subunit: I3V23_05810; propionyl-CoA carboxylase beta subunit: I3V23_05790.
Prephenate <=> 3-(4-Hydroxyphenyl)pyruvate. Prephenate + NAD+ <=> 3-(4-Hydroxyphenyl)pyruvate + CO2 + NADH + H+ (R01728, EC 1.3.1.12). Catalysed by cyclohexadieny/prephenate dehydrogenase: I3V23_06080.
Isocitrate <=> Oxalosuccinate. Isocitrate + NADP+ <=> Oxalosuccinate + NADPH + H+ (R01899, EC 1.1.1.42). Catalysed by isocitrate dehydrogenase: I3V23_01590, I3V23_04270.
Oxalosuccinate <=> 2-Oxoglutarate. Oxalosuccinate <=> 2-Oxoglutarate + CO2 (R00268, EC 1.1.1.42). Catalysed by isocitrate dehydrogenase: I3V23_01590, I3V23_04270.
(S)-Malate <=> Fumarate. (S)-Malate <=> Fumarate + H2O (R01082, EC 4.2.1.2). Catalysed by fumarate hydratase, class II: fumC (I3V23_01940).
D-Glucose 1-phosphate <=> alpha-D-Glucose 6-phosphate (R00959, EC 5.4.2.2). Catalysed by phosphomannomutase / phosphoglucomutase: I3V23_11010.
alpha-D-Glucose 6-phosphate <=> beta-D-Glucose 6-phosphate (R02739, EC 5.3.1.9). Catalysed by glucose-6-phosphate isomerase: pgi (I3V23_01425).
beta-D-Glucose 6-phosphate <=> D-Glucono-1,5-lactone 6-phosphate. beta-D-Glucose 6-phosphate + NADP+ <=> D-Glucono-1,5-lactone 6-phosphate + NADPH + H+ (R02736, EC 1.1.1.363, 1.1.1.49). Catalysed by glucose-6-phosphate 1-dehydrogenase: zwf (I3V23_01415).
D-Glucono-1,5-lactone 6-phosphate <=> 6-Phospho-D-gluconate. D-Glucono-1,5-lactone 6-phosphate + H2O <=> 6-Phospho-D-gluconate (R02035, EC 3.1.1.31). Catalysed by 6-phosphogluconolactonase: pgl (I3V23_01420).
beta-D-Glucose 6-phosphate <=> D-Glucono-1,5-lactone 6-phosphate. beta-D-Glucose 6-phosphate + NAD+ <=> D-Glucono-1,5-lactone 6-phosphate + NADH + H+ (R10907, EC 1.1.1.363). Catalysed by glucose-6-phosphate 1-dehydrogenase: zwf.
alpha-D-Glucose 6-phosphate <=> beta-D-Fructose 6-phosphate (R02740, EC 5.3.1.9). Catalysed by glucose-6-phosphate isomerase: pgi.
alpha-D-Glucose 6-phosphate <=> D-Fructose 6-phosphate (R13199, EC 5.3.1.9). Catalysed by glucose-6-phosphate isomerase: pgi.
D-Glucose 1-phosphate <=> D-Glucose 6-phosphate (R08639, EC 5.4.2.2). Catalysed by phosphomannomutase / phosphoglucomutase: I3V23_11010.
D-Glucose 6-phosphate <=> D-Glucose. ATP + D-Glucose <=> ADP + D-Glucose 6-phosphate (R00299, EC 2.7.1.2). Catalysed by glucokinase: I3V23_03260.
D-Glucose 6-phosphate <=> D-Fructose 6-phosphate (R00771, EC 5.3.1.9). Catalysed by glucose-6-phosphate isomerase: pgi.
1D-myo-Inositol 3-phosphate <=> myo-Inositol. 1D-myo-Inositol 3-phosphate + H2O <=> myo-Inositol + Orthophosphate (R01187, EC 3.1.3.25). Catalysed by myo-inositol-1(or 4)-monophosphatase: I3V23_06105, I3V23_08200.
myo-Inositol <=> 2,4,6/3,5-Pentahydroxycyclohexanone. myo-Inositol + NAD+ <=> 2,4,6/3,5-Pentahydroxycyclohexanone + NADH + H+ (R01183, EC 1.1.1.18). Catalysed by myo-inositol 2-dehydrogenase / D-chiro-inositol 1-dehydrogenase: iolG (I3V23_00670), I3V23_00695, I3V23_12710, I3V23_12770.
1-Hydroxy-1,2-dihydrolycopene <=> 3,4-Dihydroanhydrorhodovibrin. 1-Hydroxy-1,2-dihydrolycopene + S-Adenosyl-L-methionine <=> 3,4-Dihydroanhydrorhodovibrin + S-Adenosyl-L-homocysteine (R07527, EC 2.1.1.210). Catalysed by demethylspheroidene O-methyltransferase: I3V23_09380.
3,4-Dihydroanhydrorhodovibrin <=> 3',4'-Dihydrorhodovibrin. 3,4-Dihydroanhydrorhodovibrin + H2O <=> 3',4'-Dihydrorhodovibrin (R07528, EC 4.2.1.131). Catalysed by carotenoid 1,2-hydratase: I3V23_09365.
3',4'-Dihydrorhodovibrin <=> 3,4,3',4'-Tetrahydrospirilloxanthin. 3',4'-Dihydrorhodovibrin + S-Adenosyl-L-methionine <=> 3,4,3',4'-Tetrahydrospirilloxanthin + S-Adenosyl-L-homocysteine (R07529, EC 2.1.1.210). Catalysed by demethylspheroidene O-methyltransferase: I3V23_09380.
Spirilloxanthin <=> 2-Ketospirilloxanthin. Spirilloxanthin + 2 Oxygen + 4 Reduced ferredoxin + 4 H+ <=> 2-Ketospirilloxanthin + 3 H2O + 4 Oxidized ferredoxin (R07525, EC 1.14.15.9). Catalysed by spheroidene monooxygenase: I3V23_09560.
2-Ketospirilloxanthin <=> 2,2'-Diketospirilloxanthin. 2-Ketospirilloxanthin + 2 Oxygen + 4 Reduced ferredoxin + 4 H+ <=> 2,2'-Diketospirilloxanthin + 3 H2O + 4 Oxidized ferredoxin (R07526, EC 1.14.15.9). Catalysed by spheroidene monooxygenase: I3V23_09560.
L-Homoserine <=> O-Succinyl-L-homoserine. Succinyl-CoA + L-Homoserine <=> CoA + O-Succinyl-L-homoserine (R01777, EC 2.3.1.46). Catalysed by homoserine O-succinyltransferase/O-acetyltransferase: I3V23_02945.
O-Succinyl-L-homoserine <=> Succinate + L-Cystathionine. O-Succinyl-L-homoserine + L-Cysteine <=> L-Cystathionine + Succinate (R03260, EC 2.5.1.48). Catalysed by cystathionine gamma-synthase: I3V23_02645.
Succinate <=> Succinyl-CoA. ATP + Succinate + CoA <=> ADP + Orthophosphate + Succinyl-CoA (R00405, EC 6.2.1.5). Catalysed by succinyl-CoA synthetase alpha subunit: sucD (I3V23_06830); succinyl-CoA synthetase beta subunit: sucC (I3V23_06835).
Succinate <=> Fumarate. Quinone + Succinate <=> Hydroquinone + Fumarate (R02164, EC 1.3.5.1). Catalysed by succinate dehydrogenase flavoprotein subunit: I3V23_06880; succinate dehydrogenase iron-sulfur subunit: I3V23_06895; succinate dehydrogenase cytochrome b subunit: sdhC (I3V23_06870); succinate dehydrogenase membrane anchor subunit: sdhD (I3V23_06875).
L-Threonine <=> Glycine. L-Threonine <=> Glycine + Acetaldehyde (R00751, EC 4.1.2.48). Catalysed by threonine aldolase: I3V23_06000.
L-Threonine <=> 2-Oxobutanoate. L-Threonine <=> 2-Oxobutanoate + Ammonia (R00996, EC 4.3.1.19). Catalysed by threonine dehydratase: I3V23_01535, I3V23_04000, ilvA.
Chlorobactene <=> Hydroxychlorobactene. Chlorobactene + H2O <=> Hydroxychlorobactene (R07543, EC 4.2.1.131). Catalysed by carotenoid 1,2-hydratase: I3V23_09365.
Penicillin <=> 6-Aminopenicillanate. Penicillin + H2O <=> Carboxylate + 6-Aminopenicillanate (R02170, EC 3.5.1.11). Catalysed by penicillin G amidase: I3V23_02760.
Fe-coproporphyrin III <=> Coproporphyrin III. Fe-coproporphyrin III + 2 H+ <=> Coproporphyrin III + Fe2+ (R11329, EC 4.99.1.9). Catalysed by protoporphyrin/coproporphyrin ferrochelatase: I3V23_08790.
Aminofructose 6-phosphate <=> Iminoerythrose 4-phosphate. Aminofructose 6-phosphate + D-Ribose 5-phosphate <=> Iminoerythrose 4-phosphate + Sedoheptulose 7-phosphate (R06590, EC 2.2.1.1). Catalysed by transketolase: tkt, I3V23_05475, I3V23_05480, I3V23_05490.
AMP <=> ADP. ATP + AMP <=> 2 ADP (R00127, EC 2.7.4.3). Catalysed by adenylate kinase: I3V23_10615, I3V23_10940.
IMP <=> 1-(5'-Phosphoribosyl)-5-formamido-4-imidazolecarboxamide. IMP + H2O <=> 1-(5'-Phosphoribosyl)-5-formamido-4-imidazolecarboxamide (R01127, EC 3.5.4.10). Catalysed by phosphoribosylaminoimidazolecarboxamide formyltransferase / IMP cyclohydrolase: purH (I3V23_07985).
IMP <=> Xanthosine 5'-phosphate. IMP + NAD+ + H2O <=> Xanthosine 5'-phosphate + NADH + H+ (R01130, EC 1.1.1.205). Catalysed by IMP dehydrogenase: guaB (I3V23_03600).
Xanthosine 5'-phosphate <=> Xanthine. Xanthosine 5'-phosphate + Diphosphate <=> Xanthine + 5-Phospho-alpha-D-ribose 1-diphosphate (R02142, EC 2.4.2.22, 2.4.2.8). Catalysed by hypoxanthine phosphoribosyltransferase: hpt (I3V23_02835); xanthine phosphoribosyltransferase: gpt (I3V23_03120).
Xanthosine 5'-phosphate <=> Xanthosine. Xanthosine 5'-phosphate + H2O <=> Xanthosine + Orthophosphate (R02719, EC 3.1.3.5). Catalysed by 5'/3'-nucleotidase: surE (I3V23_05780).
Xanthosine <=> Xanthine. Xanthosine + Orthophosphate <=> Xanthine + alpha-D-Ribose 1-phosphate (R02297, EC 2.4.2.1). Catalysed by purine-nucleoside phosphorylase: I3V23_11230.
Sulfate <=> Adenylyl sulfate. ATP + Sulfate <=> Diphosphate + Adenylyl sulfate (R00529, EC 2.7.7.4). Catalysed by sulfate adenylyltransferase: I3V23_05870.
Ethanol <=> Acetaldehyde. Ethanol + NAD+ <=> Acetaldehyde + NADH + H+ (R00754, EC 1.1.1.1). Catalysed by S-(hydroxymethyl)glutathione dehydrogenase / alcohol dehydrogenase: I3V23_03905.
5-Phosphoribosylamine <=> 5-Phospho-alpha-D-ribose 1-diphosphate. 5-Phosphoribosylamine + Diphosphate + L-Glutamate <=> L-Glutamine + 5-Phospho-alpha-D-ribose 1-diphosphate + H2O (R01072, EC 2.4.2.14). Catalysed by amidophosphoribosyltransferase: I3V23_03835.
L-Leucine <=> 4-Methyl-2-oxopentanoate. L-Leucine + 2-Oxoglutarate <=> 4-Methyl-2-oxopentanoate + L-Glutamate (R01090, EC 2.6.1.42). Catalysed by branched-chain amino acid aminotransferase: I3V23_08615, I3V23_10185, I3V23_11275.
beta-D-Glucose <=> beta-D-Glucose 6-phosphate. ATP + beta-D-Glucose <=> ADP + beta-D-Glucose 6-phosphate (R01600, EC 2.7.1.2). Catalysed by glucokinase: I3V23_03260.
Apo-[acyl-carrier protein] <=> Acyl-carrier protein. CoA + Apo-[acyl-carrier protein] <=> Adenosine 3',5'-bisphosphate + Acyl-carrier protein (R01625, EC 2.7.8.7). Catalysed by holo-[acyl-carrier protein] synthase: I3V23_10280.
alpha-D-Glucose <=> alpha-D-Glucose 6-phosphate. ATP + alpha-D-Glucose <=> ADP + alpha-D-Glucose 6-phosphate (R01786, EC 2.7.1.2). Catalysed by glucokinase: I3V23_03260.
N-Acetylornithine <=> N-Acetyl-L-glutamate 5-semialdehyde. N-Acetylornithine + 2-Oxoglutarate <=> N-Acetyl-L-glutamate 5-semialdehyde + L-Glutamate (R02283, EC 2.6.1.11). Catalysed by acetylornithine/N-succinyldiaminopimelate aminotransferase: I3V23_06120.
Prunasin <=> Mandelonitrile. Prunasin + H2O <=> Mandelonitrile + D-Glucose (R02558, EC 3.2.1.21). Catalysed by beta-glucosidase: I3V23_03255.
Prunasin <=> Amygdalin. Prunasin + D-Glucose <=> Amygdalin + H2O (R02985, EC 3.2.1.21). Catalysed by beta-glucosidase: I3V23_03255.
(S)-3-Hydroxybutanoyl-CoA <=> Crotonoyl-CoA. (S)-3-Hydroxybutanoyl-CoA <=> Crotonoyl-CoA + H2O (R03026, EC 4.2.1.150). Catalysed by short-chain-enoyl-CoA hydratase: I3V23_09995.
5-Phosphoribosylamine <=> 5'-Phosphoribosylglycinamide. ATP + 5-Phosphoribosylamine + Glycine <=> ADP + Orthophosphate + 5'-Phosphoribosylglycinamide (R04144, EC 6.3.4.13). Catalysed by phosphoribosylamine---glycine ligase: purD (I3V23_05620).
5'-Phosphoribosylglycinamide <=> 5'-Phosphoribosyl-N-formylglycinamide. 10-Formyltetrahydrofolate + 5'-Phosphoribosylglycinamide <=> Tetrahydrofolate + 5'-Phosphoribosyl-N-formylglycinamide (R04325, EC 2.1.2.2). Catalysed by phosphoribosylglycinamide formyltransferase 1: I3V23_00980.
5'-Phosphoribosyl-N-formylglycinamide <=> 2-(Formamido)-N1-(5'-phosphoribosyl)acetamidine. ATP + 5'-Phosphoribosyl-N-formylglycinamide + L-Glutamine + H2O <=> ADP + Orthophosphate + 2-(Formamido)-N1-(5'-phosphoribosyl)acetamidine + L-Glutamate (R04463, EC 6.3.5.3). Catalysed by phosphoribosylformylglycinamidine synthase subunit PurS: purS (I3V23_01025); phosphoribosylformylglycinamidine synthase subunit PurQ / glutaminase: purQ; phosphoribosylformylglycinamidine synthase subunit PurL: purL (I3V23_02965).
2-(Formamido)-N1-(5'-phosphoribosyl)acetamidine <=> Aminoimidazole ribotide. ATP + 2-(Formamido)-N1-(5'-phosphoribosyl)acetamidine <=> ADP + Orthophosphate + Aminoimidazole ribotide (R04208, EC 6.3.3.1). Catalysed by phosphoribosylformylglycinamidine cyclo-ligase: I3V23_00975.
Aminoimidazole ribotide <=> 5-Carboxyamino-1-(5-phospho-D-ribosyl)imidazole. ATP + Aminoimidazole ribotide + HCO3- <=> ADP + Orthophosphate + 5-Carboxyamino-1-(5-phospho-D-ribosyl)imidazole (R07404, EC 6.3.4.18). Catalysed by 5-(carboxyamino)imidazole ribonucleotide synthase: I3V23_05940.
5-Carboxyamino-1-(5-phospho-D-ribosyl)imidazole <=> 1-(5-Phospho-D-ribosyl)-5-amino-4-imidazolecarboxylate (R07405, EC 5.4.99.18). Catalysed by 5-(carboxyamino)imidazole ribonucleotide mutase: purE (I3V23_05945).
1-(5-Phospho-D-ribosyl)-5-amino-4-imidazolecarboxylate <=> 1-(5'-Phosphoribosyl)-5-amino-4-(N-succinocarboxamide)-imidazole. ATP + 1-(5-Phospho-D-ribosyl)-5-amino-4-imidazolecarboxylate + L-Aspartate <=> ADP + Orthophosphate + 1-(5'-Phosphoribosyl)-5-amino-4-(N-succinocarboxamide)-imidazole (R04591, EC 6.3.2.6). Catalysed by phosphoribosylaminoimidazole-succinocarboxamide synthase: I3V23_01020.
1-(5'-Phosphoribosyl)-5-amino-4-(N-succinocarboxamide)-imidazole <=> 1-(5'-Phosphoribosyl)-5-amino-4-imidazolecarboxamide. 1-(5'-Phosphoribosyl)-5-amino-4-(N-succinocarboxamide)-imidazole <=> Fumarate + 1-(5'-Phosphoribosyl)-5-amino-4-imidazolecarboxamide (R04559, EC 4.3.2.2). Catalysed by adenylosuccinate lyase: I3V23_00525.
1-(5'-Phosphoribosyl)-5-amino-4-imidazolecarboxamide <=> 1-(5'-Phosphoribosyl)-5-formamido-4-imidazolecarboxamide. 10-Formyltetrahydrofolate + 1-(5'-Phosphoribosyl)-5-amino-4-imidazolecarboxamide <=> Tetrahydrofolate + 1-(5'-Phosphoribosyl)-5-formamido-4-imidazolecarboxamide (R04560, EC 2.1.2.3). Catalysed by phosphoribosylaminoimidazolecarboxamide formyltransferase / IMP cyclohydrolase: purH.
2-Octaprenyl-6-methoxy-1,4-benzoquinone <=> 2-Octaprenyl-3-methyl-6-methoxy-1,4-benzoquinone. 2-Octaprenyl-6-methoxy-1,4-benzoquinone + S-Adenosyl-L-methionine <=> 2-Octaprenyl-3-methyl-6-methoxy-1,4-benzoquinone + S-Adenosyl-L-homocysteine (R04990). Catalysed by demethylmenaquinone methyltransferase / 2-methoxy-6-polyprenyl-1,4-benzoquinol methylase: ubiE.
2-Octaprenyl-3-methyl-5-hydroxy-6-methoxy-1,4-benzoquinone <=> Ubiquinone-8. 2-Octaprenyl-3-methyl-5-hydroxy-6-methoxy-1,4-benzoquinone + S-Adenosyl-L-methionine <=> Ubiquinone-8 + S-Adenosyl-L-homocysteine (R05614, EC 2.1.1.64). Catalysed by 2-polyprenyl-6-hydroxyphenyl methylase / 3-demethylubiquinone-9 3-methyltransferase: ubiG.
Protochlorophyllide <=> Divinylprotochlorophyllide. Divinylprotochlorophyllide + 2 H+ <=> Protochlorophyllide (R06271). Catalysed by divinyl protochlorophyllide a 8-vinyl-reductase: bchJ (I3V23_02505).
Chlorophyllide <=> Protochlorophyllide. Chlorophyllide + Oxidized ferredoxin + 2 ADP + 2 Orthophosphate <=> Protochlorophyllide + Reduced ferredoxin + 2 ATP + 2 H2O (R06282, EC 1.3.7.7). Catalysed by light-independent protochlorophyllide reductase subunit L: I3V23_09490; light-independent protochlorophyllide reductase subunit N: I3V23_09475; light-independent protochlorophyllide reductase subunit B: I3V23_09480.
Chlorophyllide <=> Chlorophyll a. Chlorophyllide + Phytyl diphosphate <=> Chlorophyll a + Diphosphate (R06284, EC 2.5.1.62). Catalysed by chlorophyll/bacteriochlorophyll a synthase: chlG (I3V23_09455).
Chlorophyllide b <=> Chlorophyll b. Chlorophyllide b + Phytyl diphosphate <=> Chlorophyll b + Diphosphate (R09067, EC 2.5.1.62). Catalysed by chlorophyll/bacteriochlorophyll a synthase: chlG.
Chlorophyllide <=> 3-Vinylbacteriochlorophyllide a. Chlorophyllide + 2 Reduced ferredoxin + ATP + H2O + 2 H+ <=> 3-Vinylbacteriochlorophyllide a + 2 Oxidized ferredoxin + ADP + Orthophosphate (R09053, EC 1.3.7.15). Catalysed by 3,8-divinyl chlorophyllide a/chlorophyllide a reductase subunit X: I3V23_09390; 3,8-divinyl chlorophyllide a/chlorophyllide a reductase subunit Y: bchY (I3V23_09395); 3,8-divinyl chlorophyllide a/chlorophyllide a reductase subunit Z: bchZ (I3V23_09400).
3-Vinylbacteriochlorophyllide a <=> 3-Hydroxyethylbacteriochlorophyllide a. 3-Vinylbacteriochlorophyllide a + H2O <=> 3-Hydroxyethylbacteriochlorophyllide a (R09054, EC 4.2.1.165). Catalysed by 3-vinyl bacteriochlorophyllide hydratase: bchF (I3V23_09470).
3-Hydroxyethylbacteriochlorophyllide a <=> Bacteriochlorophyllide a. 3-Hydroxyethylbacteriochlorophyllide a + NAD+ <=> Bacteriochlorophyllide a + NADH + H+ (R09055, EC 1.1.1.396). Catalysed by bacteriochlorophyllide a dehydrogenase: bchC (I3V23_09385).
Bacteriochlorophyllide a <=> Geranylgeranyl bacteriochlorophyllide a. Geranylgeranyl diphosphate + Bacteriochlorophyllide a <=> Geranylgeranyl bacteriochlorophyllide a + Diphosphate (R11514, EC 2.5.1.133). Catalysed by chlorophyll/bacteriochlorophyll a synthase: chlG.
Chlorophyllide <=> 3-Hydroxyethylchlorophyllide a. Chlorophyllide + H2O <=> 3-Hydroxyethylchlorophyllide a (R09059, EC 4.2.1.165). Catalysed by 3-vinyl bacteriochlorophyllide hydratase: bchF.
3-Hydroxyethylchlorophyllide a <=> 3-Hydroxyethylbacteriochlorophyllide a. 3-Hydroxyethylchlorophyllide a + 2 Reduced ferredoxin + ATP + H2O + 2 H+ <=> 3-Hydroxyethylbacteriochlorophyllide a + 2 Oxidized ferredoxin + ADP + Orthophosphate (R09060, EC 1.3.7.15). Catalysed by 3,8-divinyl chlorophyllide a/chlorophyllide a reductase subunit X: I3V23_09390; 3,8-divinyl chlorophyllide a/chlorophyllide a reductase subunit Y: bchY; 3,8-divinyl chlorophyllide a/chlorophyllide a reductase subunit Z: bchZ.
Bacteriochlorophyll a <=> Geranylgeranyl bacteriochlorophyllide a. Bacteriochlorophyll a + 3 NADP+ <=> Geranylgeranyl bacteriochlorophyllide a + 3 NADPH + 3 H+ (R11226, EC 1.3.1.111). Catalysed by geranylgeranyl diphosphate/geranylgeranyl-bacteriochlorophyllide a reductase: I3V23_09445.
UDP-glucose <=> D-Glucose 1-phosphate. UTP + D-Glucose 1-phosphate <=> Diphosphate + UDP-glucose (R00289, EC 2.7.7.9). Catalysed by UTP--glucose-1-phosphate uridylyltransferase: galU (I3V23_09210).
D-Fructose <=> D-Fructose 6-phosphate. ATP + D-Fructose <=> ADP + D-Fructose 6-phosphate (R00760, EC 2.7.1.4). Catalysed by fructokinase: I3V23_04580.
Sucrose <=> D-Fructose. Sucrose + H2O <=> D-Fructose + D-Glucose (R00801, EC 3.2.1.20). Catalysed by alpha-glucosidase: I3V23_03230.
Prephytoene diphosphate <=> all-trans-Phytoene + Diphosphate (R07270, EC 2.5.1.32). Catalysed by 15-cis-phytoene synthase: I3V23_09570.
Enzyme N6-(dihydrolipoyl)lysine + NAD+ <=> Enzyme N6-(lipoyl)lysine + NADH + H+ (R07618, EC 1.8.1.4). Catalysed by dihydrolipoyl dehydrogenase: lpdA.

## Other genes on the map
I3V23_04770: pyruvate, phosphate dikinase [K01006; EC 2.7.9.1]
plsX (I3V23_03680): phosphate acyltransferase PlsX [K03621; EC 2.3.1.274]

## Modules complete in this genome
Valine/isoleucine biosynthesis, pyruvate => valine / 2-oxobutanoate => isoleucine (M00019)
Cysteine biosynthesis, serine => cysteine (M00021)
Shikimate pathway, phosphoenolpyruvate + erythrose-4P => chorismate (M00022)
Tryptophan biosynthesis, chorismate => tryptophan (M00023)
Phenylalanine biosynthesis, chorismate => phenylpyruvate => phenylalanine (M00024)
C10-C20 isoprenoid biosynthesis, bacteria (M00364)
Tyrosine biosynthesis, chorismate => arogenate => tyrosine (M00040)
C5 isoprenoid biosynthesis, non-mevalonate pathway (M00096)
Lycopene biosynthesis, geranylgeranyl-PP => lycopene (M00097)
Leucine biosynthesis, 2-oxoisovalerate => 2-oxoisocaproate (M00432)
dTDP-L-Rha biosynthesis, Glc-1P => dTDP-L-Rha (M00793)
Spirilloxanthin biosynthesis, bacteria, lycopene => spirilloxanthin (M01039)
